Citrate cycle (TCA cycle) in Prevotella multiformis
Subsystem of 282402.5 (emmamglass/ProbioticsAndWomensHealth), a genome-scale metabolic model of Prevotella multiformis. It holds 5 reactions and 10 genes.
The model file names no subsystems; reactions are grouped by the subsystem or pathway that their identifiers have in BiGG, VMH, KEGG or MetaCyc, so a group may be only a fragment of its pathway.
Identifiers like pdn:HMPREF9137_2105 are KEGG genes, often of other species, which seem to stand in for this genome's matching genes.

1. Pyruvic Carboxylase (rxn28116_c), EC 6.4.1.1
   H2CO3 + ATP + Pyruvate → Oxaloacetate + ADP + Phosphate + H+  (cytosol)
   Genes: pdn:HMPREF9137_2105

2. Malate Dehydrogenase (Nad) (rxn34245_c), EC 1.1.1.299, 1.1.1.37
   L-Malate + NAD ⇌ NADH + Oxaloacetate + H+  (cytosol)
   Genes: pdn:HMPREF9137_0880

3. Fumarate Hydratase (rxn33856_c), EC 4.2.1.2
   L-Malate ⇌ H2O + Fumarate  (cytosol)
   Genes: pdn:HMPREF9137_2215

4. Complex_II (rxn30643_c), EC 1.3.5.1
   Q + Succinate ⇌ QH2 + Fumarate  (cytosol)
   Genes: caba:SBC2_75270 or pdn:HMPREF9137_0601 or pdn:HMPREF9137_0600 or lct:BI355_0451 or pdn:HMPREF9137_0599

5. Succinate Thiokinase (rxn28991_c), EC 6.2.1.5
   ATP + CoA + Succinate ⇌ ADP + Phosphate + Succinyl-CoA  (cytosol)
   Genes: pdn:HMPREF9137_1090 or pfus:ADJ77_03240

Genes: pdn:HMPREF9137_2105, pdn:HMPREF9137_0880, pdn:HMPREF9137_2215, caba:SBC2_75270, pdn:HMPREF9137_0601, pdn:HMPREF9137_0600, lct:BI355_0451, pdn:HMPREF9137_0599, pdn:HMPREF9137_1090, pfus:ADJ77_03240